# Phospholipid Biosynthesis CL(18:1(9Z)/16:0/19:0cycw7/16:0) (SMP0001613, PW001598)

Organism: Escherichia coli
Category: Metabolite Pathway / Metabolic

## Description
Phospholipids are membrane components in E. coli. The major phospholipids of E. coli are phosphatidylethanolamine, phosphatidylglycerol, and cardiolipin. All phospholipids contain sn-glycerol-3-phosphate esterified with fatty acids at the sn-1 and sn-2 positions. The reaction starts from a glycerone phosphate (dihydroxyacetone phosphate) produced in glycolysis. The glycerone phosphate is transformed into an sn-glycerol 3-phosphate (glycerol 3 phosphate) by NADPH-driven glycerol-3-phosphate dehydrogenase. sn-Glycerol 3-phosphate is transformed to a 1-acyl-sn-glycerol 3-phosphate (lysophosphatidic acid). This can be achieved by an sn-glycerol-3-phosphate acyltransferase that interacts either with a long-chain acyl-CoA or with an acyl-[acp]. The 1-acyl-sn-glycerol 3-phosphate is transformed into a 1,2-diacyl-sn-glycerol 3-phosphate (phosphatidic acid) through a 1-acylglycerol-3-phosphate O-acyltransferase. This compound is then converted into a CPD-diacylglycerol through a CTP phosphatidate cytididyltransferase. CPD-diacylglycerol can be transformed either into an L-1-phosphatidylserine or an L-1-phosphatidylglycerol-phosphate through a phosphatidylserine synthase or a phosphatidylglycerophosphate synthase, respectively. The L-1-phosphatidylserine transforms into L-1-phosphatidylethanolamine through a phosphatidylserine decarboxylase. On the other hand, L-1-phosphatidylglycerol-phosphate gets transformed into an L-1-phosphatidyl-glycerol through a phosphatidylglycerophosphatase. These 2 products combine to produce a cardiolipin and an ethanolamine. The L-1 phosphatidyl-glycerol can also interact with cardiolipin synthase resulting in a glycerol and a cardiolipin.

## Steps
1. Dihydroxyacetone phosphate + Hydrogen Ion + NADPH => NADP + Glycerol 3-phosphate; catalyst: glycerol-3-phosphate dehydrogenase (aerobic) (gpsA); EC 1.1.1.94
2. Acyl carrier protein (acpP) + Glycerol 3-phosphate => Acyl carrier protein (acpP) + LPA(18:1(9Z)/0:0); catalyst: Glycerol-3-phosphate acyltransferase (plsB)
3. LPA(18:1(9Z)/0:0) + Stearoyl-CoA => Coenzyme A + DG(19:1(9Z)/18:1(9Z)/0:0); catalyst: 1-acyl-sn-glycerol-3-phosphate acyltransferase (plsC)
4. Cytidine triphosphate + Hydrogen Ion + DG(19:1(9Z)/18:1(9Z)/0:0) => CDP-DG(19:1(9Z)/18:1(9Z)) + Pyrophosphate; catalyst: Phosphatidate cytidylyltransferase (cdsA)
5. CDP-DG(19:1(9Z)/18:1(9Z)) + Glycerol 3-phosphate => Cytidine monophosphate + Hydrogen Ion + PGP(18:1(9Z)/18:1(9Z)); catalyst: CDP-diacylglycerol--glycerol-3-phosphate 3-phosphatidyltransferase (pgsA)
6. CDP-DG(19:1(9Z)/18:1(9Z)) + L-Serine => Cytidine monophosphate + Hydrogen Ion + PS(19:iso/18:1(9Z)); catalyst: CDP-diacylglycerol--serine O-phosphatidyltransferase (pssA)
7. Acyl carrier protein (acpP) + LPA(18:1(9Z)/0:0) => Acyl carrier protein (acpP) + DG(19:1(9Z)/18:1(9Z)/0:0); catalyst: 1-acyl-sn-glycerol-3-phosphate acyltransferase (plsC)
8. Octadecenoyl-CoA (N-C18:1CoA) + Glycerol 3-phosphate => Coenzyme A + LPA(18:1(9Z)/0:0); catalyst: Glycerol-3-phosphate acyltransferase (plsB)
9. Water + PGP(16:0/16:0) => PG(16:0/16:0) + Phosphate; catalyst: phosphatidylglycerophosphatase (pgpB, pgpA)
10. PS(18:1(9Z)/19:iso) + Hydrogen Ion => PE(18:1(9Z)/19:iso) + Carbon dioxide; catalyst: Phosphatidylserine decarboxylase proenzyme (psd)
11. PG(16:0/16:0) + PE(18:1(9Z)/19:iso) => Ethanolamine + CL(18:1(9Z)/16:0/19:0cycv8c/16:0); catalyst: cardiolipin synthase c (clsC)

## Linked pathways
glycolysis and pyruvate dehydrogenase (SMP00807)

## Proteins
1-acyl-sn-glycerol-3-phosphate acyltransferase (plsC, P26647); Glycerol-3-phosphate dehydrogenase [NAD(P)+] (gpsA, P0A6S7); Phosphatidylglycerophosphatase A (pgpA, P18200); CDP-diacylglycerol--serine O-phosphatidyltransferase (pssA, P23830); Acyl carrier protein (acpP, P0A6A8); Glycerol-3-phosphate acyltransferase (plsB, P0A7A7); CDP-diacylglycerol--glycerol-3-phosphate 3-phosphatidyltransferase (pgsA, P0ABF8); cardiolipin synthase c (clsC, P75919); Phosphatidate cytidylyltransferase (cdsA, P0ABG1); Phosphatidylserine decarboxylase proenzyme (psd, P0A8K1); Phosphatidylglycerophosphatase B (pgpB, P0A924)

## Metabolites
CDP-DG(19:1(9Z)/18:1(9Z)); CL(18:1(9Z)/16:0/19:0cycv8c/16:0); Carbon dioxide; Coenzyme A; Cytidine monophosphate; Cytidine triphosphate; DG(19:1(9Z)/18:1(9Z)/0:0); Dihydroxyacetone phosphate; Ethanolamine; Glycerol 3-phosphate; Hydrogen Ion; L-Serine; LPA(18:1(9Z)/0:0); NADP; NADPH; Octadecenoyl-CoA (N-C18:1CoA); PE(18:1(9Z)/19:iso); PG(16:0/16:0); PGP(16:0/16:0); PGP(18:1(9Z)/18:1(9Z)); PS(18:1(9Z)/19:iso); PS(19:iso/18:1(9Z)); Phosphate; Pyrophosphate; Stearoyl-CoA; Water

## References
PMID 26443744, PMID 8041620, PMID 9278503, PMID 16738553, PMID 10074094, PMID 6251087, PMID 6997313, PMID 1557036, PMID 2995358, PMID 2002065, PMID 9205837, PMID 3042771, PMID 7610040, PMID 3003065, PMID 8195097, PMID 9097040, PMID 2846511, PMID 8940025